A KEGG organism pathway
Organism: Bordetella sp. H567 (Prokaryotes > Bacteria > Betaproteobacteria > Bordetella) (part 5 of 8)
Genes are placed on KEGG's reference pathway by orthology. The organism may not use every step.

Reaction sequence 71:
Step 5: 2-Dehydro-3-deoxy-6-phospho-D-gluconate <=> Pyruvate + D-Glyceraldehyde 3-phosphate. 2-Dehydro-3-deoxy-6-phospho-D-gluconate <=> D-Glyceraldehyde 3-phosphate + Pyruvate (R05605, EC 4.1.2.14). Catalysed by 2-dehydro-3-deoxyphosphogluconate aldolase / (4S)-4-hydroxy-2-oxoglutarate aldolase: AKI39_04705.

Reaction sequence 72 (genes listed for only part of it):
Step 1: Sedoheptulose 7-phosphate <=> D-glycero-beta-D-manno-Heptose 7-phosphate (R05645, EC 5.3.1.28). Catalysed by D-sedoheptulose 7-phosphate isomerase: AKI39_01440.
Step 2: D-glycero-beta-D-manno-Heptose 7-phosphate <=> D-glycero-beta-D-manno-Heptose 1,7-bisphosphate. Reaction R05646. No gene is listed for this step.
Step 3: D-glycero-beta-D-manno-Heptose 1,7-bisphosphate <=> D-glycero-beta-D-manno-Heptose 1-phosphate. D-glycero-beta-D-manno-Heptose 1,7-bisphosphate + H2O <=> D-glycero-beta-D-manno-Heptose 1-phosphate + Orthophosphate (R05647, EC 3.1.3.82). Catalysed by D-glycero-D-manno-heptose 1,7-bisphosphate phosphatase: AKI39_05830, AKI39_20210.
Step 4: D-glycero-beta-D-manno-Heptose 1-phosphate <=> ADP-D-glycero-beta-D-manno-heptose. ATP + D-glycero-beta-D-manno-Heptose 1-phosphate <=> Diphosphate + ADP-D-glycero-beta-D-manno-heptose (R05644, EC 2.7.7.70). Catalysed by D-glycero-beta-D-manno-heptose 1-phosphate adenylyltransferase: AKI39_22390.
Step 5: ADP-D-glycero-beta-D-manno-heptose <=> ADP-L-glycero-beta-D-manno-heptose (R05176, EC 5.1.3.20). Catalysed by ADP-L-glycero-D-manno-heptose 6-epimerase: AKI39_17105.

Reaction sequence 73 (genes listed for only part of it):
Step 1: L-Valine <=> 3-Methyl-2-oxobutanoic acid. Reaction R01214 (AKI39_04910), as in step 5 of reaction sequence 7.
Step 2: 3-Methyl-2-oxobutanoic acid <=> 2-Dehydropantoate. 5,10-Methylenetetrahydrofolate + 3-Methyl-2-oxobutanoic acid + H2O <=> Tetrahydrofolate + 2-Dehydropantoate (R01226, EC 2.1.2.11). Catalysed by 3-methyl-2-oxobutanoate hydroxymethyltransferase: panB (AKI39_23880).
Step 3: 2-Dehydropantoate <=> (R)-Pantoate. (R)-Pantoate + NADP+ <=> 2-Dehydropantoate + NADPH + H+ (R02472, EC 1.1.1.169). Catalysed by 2-dehydropantoate 2-reductase: AKI39_00930, AKI39_05065, AKI39_20345, AKI39_20975.
Step 4: New starting compound: L-Aspartate <=> beta-Alanine. Reaction R00489. No gene is listed for this step.
Step 5: (R)-Pantoate + beta-Alanine <=> Pantothenate. ATP + (R)-Pantoate + beta-Alanine <=> AMP + Diphosphate + Pantothenate (R02473, EC 6.3.2.1). Catalysed by pantoate--beta-alanine ligase: AKI39_21920.

Reaction sequence 74 (genes listed for only part of it):
Step 1: D-Glucose 1-phosphate <=> ADP-glucose. Reaction R00948. No gene is listed for this step.
Step 2: ADP-glucose <=> Amylose. Reaction R02421. No gene is listed for this step.
Step 3: Amylose <=> Starch (R02110, EC 2.4.1.18). Catalysed by 1,4-alpha-glucan branching enzyme: AKI39_14715.
Step 4: Starch <=> Maltodextrin. Starch + n H2O <=> (n+1) Maltodextrin (R11261, EC 3.2.1.68). Catalysed by isoamylase: AKI39_06415, AKI39_14720.
Step 5: Maltodextrin <=> 1-alpha-D-[(1->4)-alpha-D-Glucosyl](n-1)-alpha-D-glucopyranoside (R01824, EC 5.4.99.15). Catalysed by (1->4)-alpha-D-glucan 1-alpha-D-glucosylmutase: AKI39_14735.
Step 6: 1-alpha-D-[(1->4)-alpha-D-Glucosyl](n-1)-alpha-D-glucopyranoside <=> alpha,alpha-Trehalose. 1-alpha-D-[(1->4)-alpha-D-Glucosyl](n-1)-alpha-D-glucopyranoside + H2O <=> alpha,alpha-Trehalose + Maltodextrin (R11256, EC 3.2.1.141). Catalysed by maltooligosyltrehalose trehalohydrolase: AKI39_14725.

Reaction sequence 75 (genes listed for only part of it):
Step 1: D-Glucose 1-phosphate <=> CDP-glucose. CTP + D-Glucose 1-phosphate <=> Diphosphate + CDP-glucose (R00956, EC 2.7.7.33). Catalysed by glucose-1-phosphate cytidylyltransferase: AKI39_10415.
Step 2: CDP-glucose <=> CDP-4-dehydro-6-deoxy-D-glucose. CDP-glucose <=> CDP-4-dehydro-6-deoxy-D-glucose + H2O (R02426, EC 4.2.1.45). Catalysed by CDP-glucose 4,6-dehydratase: AKI39_10410.
Step 3: CDP-4-dehydro-6-deoxy-D-glucose <=> CDP-4-dehydro-3,6-dideoxy-D-glucose. CDP-4-dehydro-3,6-dideoxy-D-glucose + NAD+ + H2O <=> CDP-4-dehydro-6-deoxy-D-glucose + NADH + H+ (R03391, EC 1.17.1.1). Catalysed by CDP-4-dehydro-6-deoxyglucose reductase, E3: AKI39_08460, AKI39_22795. Alternatively: CDP-4-dehydro-3,6-dideoxy-D-glucose + NADP+ + H2O <=> CDP-4-dehydro-6-deoxy-D-glucose + NADPH + H+ (R03392, EC 1.17.1.1). Catalysed by CDP-4-dehydro-6-deoxyglucose reductase, E3: AKI39_08460, AKI39_22795.
Step 4: CDP-4-dehydro-3,6-dideoxy-D-glucose <=> CDP-abequose. Reaction R08711. No gene is listed for this step.

Reaction sequence 76 (genes listed for only part of it):
Step 1: L-Glutamate <=> 4-Aminobutanoate. Reaction R00261. No gene is listed for this step.
Step 2: 4-Aminobutanoate <=> Succinate semialdehyde. 4-Aminobutanoate + Pyruvate <=> Succinate semialdehyde + L-Alanine (R10178, EC 2.6.1.96). Catalysed by 4-aminobutyrate---pyruvate transaminase: AKI39_16090.
Step 3: Succinate semialdehyde <=> Succinate. Succinate semialdehyde + NAD+ + H2O <=> Succinate + NADH + H+ (R00713, EC 1.2.1.16). Catalysed by succinate-semialdehyde dehydrogenase / glutarate-semialdehyde dehydrogenase: AKI39_02150, gabD (AKI39_11185), AKI39_15130, AKI39_24045, AKI39_24385. Alternatively: Succinate semialdehyde + NADP+ + H2O <=> Succinate + NADPH + H+ (R00714, EC 1.2.1.16, 1.2.1.79). Catalysed by succinate-semialdehyde dehydrogenase / glutarate-semialdehyde dehydrogenase: AKI39_02150, gabD, AKI39_15130, AKI39_24045, AKI39_24385.

Reaction sequence 77 (genes listed for only part of it):
Step 1: Tetrahydrofolate <=> 5,10-Methylenetetrahydrofolate. Reaction R00945 (glyA), as in step 6 of reaction sequence 58.
Step 2: 5,10-Methylenetetrahydrofolate <=> 5,10-Methenyltetrahydrofolate. 5,10-Methylenetetrahydrofolate + NADP+ <=> 5,10-Methenyltetrahydrofolate + NADPH (R01220, EC 1.5.1.5). Catalysed by methylenetetrahydrofolate dehydrogenase (NADP+) / methenyltetrahydrofolate cyclohydrolase: AKI39_10355.
Step 3: 5,10-Methenyltetrahydrofolate <=> 10-Formyltetrahydrofolate. 5,10-Methenyltetrahydrofolate + H2O <=> 10-Formyltetrahydrofolate + H+ (R01655, EC 3.5.4.9). Catalysed by methylenetetrahydrofolate dehydrogenase (NADP+) / methenyltetrahydrofolate cyclohydrolase: AKI39_10355.
Step 4: 10-Formyltetrahydrofolate <=> Tetrahydrofolate. Reaction R00943. No gene is listed for this step.

Reaction sequence 78 (genes listed for only part of it):
Step 1: Pyruvate <=> (R)-2-Methylmalate. Reaction R07399. No gene is listed for this step.
Step 2: (R)-2-Methylmalate <=> 2-Methylmaleate. (R)-2-Methylmalate <=> 2-Methylmaleate + H2O (R03896, EC 4.2.1.35). Catalysed by 3-isopropylmalate/(R)-2-methylmalate dehydratase large subunit: AKI39_01170, AKI39_02035, AKI39_06400, AKI39_07065, AKI39_09060, AKI39_11345, AKI39_19110, AKI39_20935, AKI39_22230; 3-isopropylmalate/(R)-2-methylmalate dehydratase small subunit: AKI39_01165, AKI39_02040, AKI39_06405, AKI39_07070, AKI39_09065, AKI39_20930, AKI39_22225.
Step 3: 2-Methylmaleate <=> D-erythro-3-Methylmalate. 2-Methylmaleate + H2O <=> D-erythro-3-Methylmalate (R03898, EC 4.2.1.35). Catalysed by 3-isopropylmalate/(R)-2-methylmalate dehydratase large subunit: AKI39_01170, AKI39_02035, AKI39_06400, AKI39_07065, AKI39_09060, AKI39_11345, AKI39_19110, AKI39_20935, AKI39_22230; 3-isopropylmalate/(R)-2-methylmalate dehydratase small subunit: AKI39_01165, AKI39_02040, AKI39_06405, AKI39_07070, AKI39_09065, AKI39_20930, AKI39_22225.
Step 4: D-erythro-3-Methylmalate <=> 2-Oxobutanoate. 2-Oxobutanoate + CO2 + NADH + H+ <=> D-erythro-3-Methylmalate + NAD+ (R00994, EC 1.1.1.85). Catalysed by 3-isopropylmalate dehydrogenase: AKI39_02045, AKI39_09070, AKI39_11195, AKI39_18130, AKI39_22220.

Reaction sequence 79 (genes listed for only part of it):
Step 1: Hydroxyproline <=> cis-4-Hydroxy-D-proline (R03296, EC 5.1.1.8). Catalysed by 4-hydroxyproline epimerase: AKI39_07850.
Step 2: cis-4-Hydroxy-D-proline <=> 1-Pyrroline-4-hydroxy-2-carboxylate. Reaction R11428. No gene is listed for this step.
Step 3: 1-Pyrroline-4-hydroxy-2-carboxylate <=> 2,5-Dioxopentanoate. 1-Pyrroline-4-hydroxy-2-carboxylate + H2O <=> 2,5-Dioxopentanoate + Ammonia (R02280, EC 3.5.4.22). Catalysed by 1-pyrroline-4-hydroxy-2-carboxylate deaminase: AKI39_03760, AKI39_06355.
Step 4: 2,5-Dioxopentanoate <=> 2-Oxoglutarate. 2,5-Dioxopentanoate + NADP+ + H2O <=> 2-Oxoglutarate + NADPH + H+ (R00264, EC 1.2.1.26, 1.2.1.3). Catalysed by aldehyde dehydrogenase (NAD+): AKI39_00895; 2,5-dioxopentanoate dehydrogenase: AKI39_08105.

Reaction sequence 80 (genes listed for only part of it):
Step 1: GMP <=> Guanosine. GMP + H2O <=> Guanosine + Orthophosphate (R01227, EC 3.1.3.5). Catalysed by 5'-nucleotidase: AKI39_01715; 5'/3'-nucleotidase: AKI39_14480.
Step 2: Guanosine <=> Guanine. Guanosine + Orthophosphate <=> Guanine + alpha-D-Ribose 1-phosphate (R02147, EC 2.4.2.1). Catalysed by purine-nucleoside/S-methyl-5'-thioadenosine phosphorylase / adenosine deaminase: AKI39_17425.
Step 3: Guanine <=> Xanthine. Reaction R01676. No gene is listed for this step.
Step 4: Xanthine <=> Urate. Reaction R02103 (AKI39_03490, AKI39_03485, AKI39_03480), as in step 7 of reaction sequence 22.

Reaction sequence 81 (genes listed for only part of it):
Step 1: 5-(2-Hydroxyethyl)-4-methylthiazole <=> 4-Methyl-5-(2-phosphooxyethyl)thiazole. Reaction R04448. No gene is listed for this step.
Step 2: New starting compound: 4-Amino-5-hydroxymethyl-2-methylpyrimidine <=> 4-Amino-2-methyl-5-(phosphooxymethyl)pyrimidine. ATP + 4-Amino-5-hydroxymethyl-2-methylpyrimidine <=> ADP + 4-Amino-2-methyl-5-(phosphooxymethyl)pyrimidine (R03471, EC 2.7.1.49). Catalysed by hydroxymethylpyrimidine/phosphomethylpyrimidine kinase: AKI39_02750, AKI39_22380.
Step 3: 4-Amino-2-methyl-5-(phosphooxymethyl)pyrimidine <=> 4-Amino-5-hydroxymethyl-2-methylpyrimidine diphosphate. Reaction R04509 (AKI39_02750, AKI39_22380), as in step 7 of reaction sequence 66.
Step 4: 4-Amino-5-hydroxymethyl-2-methylpyrimidine diphosphate + 4-Methyl-5-(2-phosphooxyethyl)thiazole <=> Thiamin monophosphate. 4-Amino-5-hydroxymethyl-2-methylpyrimidine diphosphate + 4-Methyl-5-(2-phosphooxyethyl)thiazole <=> Diphosphate + Thiamin monophosphate (R03223, EC 2.5.1.3). Catalysed by thiamine-phosphate pyrophosphorylase: AKI39_02745.

Reaction sequence 82 (genes listed for only part of it):
Step 1: Dimethylallyl diphosphate + Isopentenyl diphosphate <=> Geranyl diphosphate. Dimethylallyl diphosphate + Isopentenyl diphosphate <=> Diphosphate + Geranyl diphosphate (R01658, EC 2.5.1.1). Catalysed by farnesyl diphosphate synthase: AKI39_16590.
Step 2: Geranyl diphosphate + Isopentenyl diphosphate <=> trans,trans-Farnesyl diphosphate. Geranyl diphosphate + Isopentenyl diphosphate <=> Diphosphate + trans,trans-Farnesyl diphosphate (R02003, EC 2.5.1.10). Catalysed by farnesyl diphosphate synthase: AKI39_16590.
Step 3: trans,trans-Farnesyl diphosphate + Isopentenyl diphosphate <=> Geranylgeranyl diphosphate. Reaction R02061. No gene is listed for this step.

Reaction sequence 83 (genes listed for only part of it):
Step 1: L-Methionine <=> S-Adenosyl-L-methionine. Orthophosphate + Diphosphate + S-Adenosyl-L-methionine <=> ATP + L-Methionine + H2O (R00177, EC 2.5.1.6). Catalysed by S-adenosylmethionine synthetase: AKI39_23385.
Step 2: S-Adenosyl-L-methionine <=> S-Adenosyl-L-homocysteine. Reaction R04858. No gene is listed for this step.
Step 3: S-Adenosyl-L-homocysteine <=> L-Homocysteine. S-Adenosyl-L-homocysteine + H2O <=> Adenosine + L-Homocysteine (R00192, EC 3.13.2.1). Catalysed by adenosylhomocysteinase: AKI39_23365.
Step 4: L-Serine + L-Homocysteine <=> L-Cystathionine. Reaction R01290. No gene is listed for this step.

Reaction sequence 84 (genes listed for only part of it):
Step 1: L-Arginine <=> Agmatine. L-Arginine <=> Agmatine + CO2 (R00566, EC 4.1.1.19). Catalysed by arginine decarboxylase: AKI39_02240.
Step 2: Agmatine <=> Putrescine. Agmatine + H2O <=> Putrescine + Urea (R01157, EC 3.5.3.11). Catalysed by agmatinase: AKI39_20630.
Step 3: New starting compound: S-Adenosyl-L-methionine <=> S-Adenosylmethioninamine. Reaction R00178. No gene is listed for this step.
Step 4: S-Adenosylmethioninamine + Putrescine <=> Spermidine. Reaction R01920. No gene is listed for this step.

Reaction sequence 85:
Step 1: Nitrate <=> Nitrite. Nitrite + Acceptor + H2O <=> Nitrate + Reduced acceptor (R00798, EC 1.7.99.-). Catalysed by assimilatory nitrate reductase catalytic subunit: AKI39_06525.
Step 2: Nitrite <=> Ammonia. Ammonia + 3 NAD+ + 2 H2O <=> Nitrite + 3 NADH + 3 H+ (R00787, EC 1.7.1.15). Catalysed by nitrite reductase (NADH) large subunit: AKI39_06205; nitrite reductase (NADH) small subunit: AKI39_06200.

Reaction sequence 86:
Step 1: Starch <=> D-Glucose 1-phosphate. Starch + Orthophosphate <=> Amylose + D-Glucose 1-phosphate (R02111, EC 2.4.1.1). Catalysed by glycogen phosphorylase: AKI39_01770; 4-alpha-glucanotransferase: AKI39_14730.
Step 2: D-Glucose 1-phosphate <=> D-Glucose 6-phosphate (R08639, EC 5.4.2.2). Catalysed by phosphomannomutase / phosphoglucomutase: AKI39_02320, AKI39_07380.

Reaction sequence 87 (genes listed for only part of it):
Step 1: Octanoyl-[acp] <=> [Lipoyl-carrier protein E2]-N6-octanoyl-L-lysine. Reaction R12427. No gene is listed for this step.
Step 2: [Lipoyl-carrier protein E2]-N6-octanoyl-L-lysine <=> Enzyme N6-(dihydrolipoyl)lysine. [Lipoyl-carrier protein E2]-N6-octanoyl-L-lysine + [Fe-S] cluster scaffold protein carrying a [4Fe-4S]2+ cluster + 2 S-Adenosyl-L-methionine + 2 Reduced [2Fe-2S] ferredoxin + 8 H+ <=> Enzyme N6-(dihydrolipoyl)lysine + [Fe-S] cluster scaffold protein + 2 Hydrogen sulfide + 4 Fe2+ + 2 L-Methionine + 2 5'-Deoxyadenosine + 2 Oxidized [2Fe-2S] ferredoxin (R12423, EC 2.8.1.8). Catalysed by lipoyl synthase: AKI39_23480.
Step 3: From the substrate of step 1: Octanoyl-[acp] <=> [Glycine cleavage system H]-N6-octanoyl-L-lysine. Reaction R12428. No gene is listed for this step.
Step 4: [Glycine cleavage system H]-N6-octanoyl-L-lysine <=> Dihydrolipoylprotein. [Glycine cleavage system H]-N6-octanoyl-L-lysine + [Fe-S] cluster scaffold protein carrying a [4Fe-4S]2+ cluster + 2 S-Adenosyl-L-methionine + 2 Reduced [2Fe-2S] ferredoxin + 8 H+ <=> Dihydrolipoylprotein + [Fe-S] cluster scaffold protein + 2 Hydrogen sulfide + 4 Fe2+ + 2 L-Methionine + 2 5'-Deoxyadenosine + 2 Oxidized [2Fe-2S] ferredoxin (R12424, EC 2.8.1.8). Catalysed by lipoyl synthase: AKI39_23480.

Reaction sequence 88 (genes listed for only part of it):
Step 1: Sedoheptulose 7-phosphate <=> D-glycero-alpha-D-manno-Heptose 7-phosphate (R09769, EC 5.3.1.28). Catalysed by D-sedoheptulose 7-phosphate isomerase: AKI39_01440.
Step 2: D-glycero-alpha-D-manno-Heptose 7-phosphate <=> D-glycero-alpha-D-manno-Heptose 1,7-bisphosphate. Reaction R09770. No gene is listed for this step.
Step 3: D-glycero-alpha-D-manno-Heptose 1,7-bisphosphate <=> D-glycero-alpha-D-manno-Heptose 1-phosphate. D-glycero-alpha-D-manno-Heptose 1,7-bisphosphate + H2O <=> D-glycero-alpha-D-manno-Heptose 1-phosphate + Orthophosphate (R09771, EC 3.1.3.83). Catalysed by D-glycero-D-manno-heptose 1,7-bisphosphate phosphatase: AKI39_05830, AKI39_20210.
Step 4: D-glycero-alpha-D-manno-Heptose 1-phosphate <=> GDP-D-glycero-alpha-D-manno-heptose. Reaction R09772. No gene is listed for this step.

Reaction sequence 89 (genes listed for only part of it):
Step 1: UDP-glucose <=> UDP-glucuronate. UDP-glucose + H2O + 2 NAD+ <=> UDP-glucuronate + 2 NADH + 2 H+ (R00286, EC 1.1.1.22). Catalysed by UDPglucose 6-dehydrogenase: AKI39_00335.
Step 2: UDP-glucuronate <=> UDP-D-xylose. UDP-glucuronate <=> UDP-D-xylose + CO2 (R01384, EC 4.1.1.35). Catalysed by UDP-glucuronate decarboxylase: AKI39_20240.
Step 3: UDP-D-xylose <=> UDP-L-arabinose. Reaction R01473. No gene is listed for this step.

Further reactions:
3-Hydroxypropionyl-CoA <=> Propenoyl-CoA. 3-Hydroxypropionyl-CoA <=> Propenoyl-CoA + H2O (R03045, EC 4.2.1.17). Catalysed by enoyl-CoA hydratase: AKI39_22680.
3-Methylfumaryl-CoA <=> (3S)-Citramalyl-CoA. 3-Methylfumaryl-CoA + H2O <=> (3S)-Citramalyl-CoA (R09282, EC 4.2.1.153). Catalysed by 3-methylfumaryl-CoA hydratase: AKI39_00025.
(3S)-Citramalyl-CoA <=> Acetyl-CoA + Pyruvate (R00237, EC 4.1.3.25). Catalysed by malyl-CoA/(S)-citramalyl-CoA lyase: AKI39_23800.
2-Hydroxymuconate <=> gamma-Oxalocrotonate (R03966, EC 5.3.2.6). Catalysed by 4-oxalocrotonate tautomerase: AKI39_08135, AKI39_21070.
2-Hydroxy-5-methyl-cis,cis-muconate <=> 2-Oxo-5-methyl-cis-muconate (R05389, EC 5.3.2.6). Catalysed by 4-oxalocrotonate tautomerase: AKI39_08135, AKI39_21070.
3-Oxo-OPC8-CoA <=> OPC6-CoA. OPC6-CoA + Acetyl-CoA <=> CoA + 3-Oxo-OPC8-CoA (R07891, EC 2.3.1.16). Catalysed by acetyl-CoA acyltransferase: AKI39_23705.
3-Oxo-OPC6-CoA <=> OPC4-CoA. OPC4-CoA + Acetyl-CoA <=> CoA + 3-Oxo-OPC6-CoA (R07895, EC 2.3.1.16). Catalysed by acetyl-CoA acyltransferase: AKI39_23705.
3-Oxo-OPC4-CoA <=> (+)-7-Isojasmonic acid CoA. (+)-7-Isojasmonic acid CoA + Acetyl-CoA <=> CoA + 3-Oxo-OPC4-CoA (R07899, EC 2.3.1.16). Catalysed by acetyl-CoA acyltransferase: AKI39_23705.
(R)-2-Hydroxybutane-1,2,4-tricarboxylate <=> (Z)-But-1-ene-1,2,4-tricarboxylate. (R)-2-Hydroxybutane-1,2,4-tricarboxylate <=> (Z)-But-1-ene-1,2,4-tricarboxylate + H2O (R03444, EC 4.2.1.114). Catalysed by methanogen homoaconitase small subunit: AKI39_19115.
(Z)-But-1-ene-1,2,4-tricarboxylate <=> Homoisocitrate. Homoisocitrate <=> (Z)-But-1-ene-1,2,4-tricarboxylate + H2O (R04371, EC 4.2.1.114). Catalysed by methanogen homoaconitase small subunit: AKI39_19115.
(R)-2-Hydroxybutane-1,2,4-tricarboxylate <=> Homoisocitrate (R09720, EC 4.2.1.114). Catalysed by methanogen homoaconitase small subunit: AKI39_19115.
(R)-(Homo)2-citrate <=> cis-(Homo)2-aconitate. (R)-(Homo)2-citrate <=> cis-(Homo)2-aconitate + H2O (R10392, EC 4.2.1.114). Catalysed by methanogen homoaconitase small subunit: AKI39_19115.
cis-(Homo)2-aconitate <=> (-)-threo-Iso(homo)2-citrate. cis-(Homo)2-aconitate + H2O <=> (-)-threo-Iso(homo)2-citrate (R10393, EC 4.2.1.114). Catalysed by methanogen homoaconitase small subunit: AKI39_19115.
(R)-(Homo)2-citrate <=> (-)-threo-Iso(homo)2-citrate (R10391, EC 4.2.1.114). Catalysed by methanogen homoaconitase small subunit: AKI39_19115.
(R)-(Homo)3-citrate <=> cis-(Homo)3-aconitate. (R)-(Homo)3-citrate <=> cis-(Homo)3-aconitate + H2O (R10395, EC 4.2.1.114). Catalysed by methanogen homoaconitase small subunit: AKI39_19115.
cis-(Homo)3-aconitate <=> (-)-threo-Iso(homo)3-citrate. cis-(Homo)3-aconitate + H2O <=> (-)-threo-Iso(homo)3-citrate (R10396, EC 4.2.1.114). Catalysed by methanogen homoaconitase small subunit: AKI39_19115.
(R)-(Homo)3-citrate <=> (-)-threo-Iso(homo)3-citrate (R10394, EC 4.2.1.114). Catalysed by methanogen homoaconitase small subunit: AKI39_19115.
Acetoacetyl-CoA <=> (R)-3-Hydroxybutanoyl-CoA. (R)-3-Hydroxybutanoyl-CoA + NADP+ <=> Acetoacetyl-CoA + NADPH + H+ (R01977, EC 1.1.1.36). Catalysed by acetoacetyl-CoA reductase: AKI39_13075, AKI39_17415.
D-Erythrose 4-phosphate + Glycerone phosphate <=> Sedoheptulose 1,7-bisphosphate. Sedoheptulose 1,7-bisphosphate <=> Glycerone phosphate + D-Erythrose 4-phosphate (R01829, EC 4.1.2.13). Catalysed by fructose-bisphosphate aldolase, class II: AKI39_04515.
5'-Methylthioadenosine <=> 5-Methylthio-D-ribose. 5'-Methylthioadenosine + H2O <=> Adenine + 5-Methylthio-D-ribose (R01401, EC 3.2.2.9). Catalysed by adenosylhomocysteine nucleosidase: AKI39_02180.
5'-Methylthioadenosine <=> S-Methyl-5-thio-D-ribose 1-phosphate. 5'-Methylthioadenosine + Orthophosphate <=> Adenine + S-Methyl-5-thio-D-ribose 1-phosphate (R01402, EC 2.4.2.28). Catalysed by purine-nucleoside/S-methyl-5'-thioadenosine phosphorylase / adenosine deaminase: AKI39_17425.
4-Methylthio-2-oxobutanoic acid <=> L-Methionine. 4-Methylthio-2-oxobutanoic acid + L-Glutamate <=> L-Methionine + 2-Oxoglutarate (R07396, EC 2.6.1.57). Catalysed by aromatic-amino-acid transaminase: AKI39_15405.
Geranylgeranyl diphosphate <=> Prephytoene diphosphate. 2 Geranylgeranyl diphosphate <=> Diphosphate + Prephytoene diphosphate (R02065, EC 2.5.1.32). Catalysed by 15-cis-phytoene synthase: AKI39_16465.
Prephytoene diphosphate <=> 15-cis-Phytoene. Prephytoene diphosphate <=> Diphosphate + 15-cis-Phytoene (R04218, EC 2.5.1.32). Catalysed by 15-cis-phytoene synthase: AKI39_16465.
trans-Anhydromevalonate 5-phosphate <=> Isopentenyl phosphate. trans-Anhydromevalonate 5-phosphate <=> Isopentenyl phosphate + CO2 (R12895, EC 4.1.1.126). Catalysed by flavin prenyltransferase: AKI39_22710.
Phosphoenolpyruvate <=> Pyruvate. ATP + Pyruvate <=> ADP + Phosphoenolpyruvate (R00200, EC 2.7.1.40). Catalysed by pyruvate kinase: AKI39_05790.
5-Methylphenazine-1-carboxylate <=> Pyocyanine. 5-Methylphenazine-1-carboxylate + NADH + Oxygen <=> Pyocyanine + NAD+ + CO2 + H2O (R11346, EC 1.14.13.218). Catalysed by 5-methylphenazine-1-carboxylate 1-monooxygenase: AKI39_21985.
5-Oxopentanoate <=> Glutarate. 5-Oxopentanoate + NAD+ + H2O <=> Glutarate + NADH + H+ (R02401, EC 1.2.1.20). Catalysed by succinate-semialdehyde dehydrogenase / glutarate-semialdehyde dehydrogenase: AKI39_02150, gabD, AKI39_15130, AKI39_24045, AKI39_24385.
Glutarate <=> Glutaryl-CoA. Glutarate + Succinyl-CoA <=> Glutaryl-CoA + Succinate (R13035, EC 2.8.3.-). Catalysed by glutaryl-CoA transferase: AKI39_01535, AKI39_12775, AKI39_16420.
Glutaryl-CoA <=> Crotonoyl-CoA. Glutaryl-CoA + Electron-transferring flavoprotein <=> Crotonoyl-CoA + Reduced electron-transferring flavoprotein + CO2 (R02488, EC 1.3.8.6). Catalysed by glutaryl-CoA dehydrogenase: AKI39_04590.
L-2-Aminoadipate <=> 2-Oxoadipate. L-2-Aminoadipate + 2-Oxoglutarate <=> 2-Oxoadipate + L-Glutamate (R01939, EC 2.6.1.39). Catalysed by 2-aminoadipate transaminase: AKI39_23250, AKI39_23835.
Hydrogenobyrinate a,c diamide <=> Cob(II)yrinate a,c diamide. Hydrogenobyrinate a,c diamide + Cobalt ion + ATP + H2O <=> Cob(II)yrinate a,c diamide + Orthophosphate + ADP + H+ (R05227, EC 6.6.1.2). Catalysed by cobaltochelatase CobS: AKI39_13635; cobaltochelatase CobT: AKI39_13640.
D-Glycerate <=> 2-Phospho-D-glycerate. D-Glycerate + ATP <=> 2-Phospho-D-glycerate + ADP (R08572, EC 2.7.1.165). Catalysed by glycerate 2-kinase: AKI39_05785.
Demethylmenaquinol <=> Menaquinol. Demethylmenaquinol + S-Adenosyl-L-methionine <=> Menaquinol + S-Adenosyl-L-homocysteine (R09736, EC 2.1.1.163). Catalysed by demethylmenaquinone methyltransferase / 2-methoxy-6-polyprenyl-1,4-benzoquinol methylase: AKI39_22415.
Cob(II)yrinate a,c diamide <=> Adenosyl cobyrinate a,c diamide. 2 ATP + 2 Cob(II)yrinate a,c diamide + [Reduced NADPH---hemoprotein reductase] <=> 2 Triphosphate + 2 Adenosyl cobyrinate a,c diamide + [Oxidized NADPH---hemoprotein reductase] (R12184, EC 2.5.1.17). Catalysed by cob(I)alamin adenosyltransferase: AKI39_23470.
trans-Cinnamate <=> cis-3-(3-Carboxyethenyl)-3,5-cyclohexadiene-1,2-diol. trans-Cinnamate + Oxygen + NADH + H+ <=> cis-3-(3-Carboxyethenyl)-3,5-cyclohexadiene-1,2-diol + NAD+ (R06783, EC 1.14.12.19). Catalysed by 3-phenylpropionate/trans-cinnamate dioxygenase ferredoxin reductase component: AKI39_09255, AKI39_11535; 3-phenylpropionate/trans-cinnamate dioxygenase ferredoxin component: AKI39_11540.
Coproporphyrin III <=> Fe-coproporphyrin III. Fe-coproporphyrin III + 2 H+ <=> Coproporphyrin III + Fe2+ (R11329, EC 4.99.1.9). Catalysed by protoporphyrin/coproporphyrin ferrochelatase: AKI39_05705.
Oxaloacetate <=> L-Aspartate. L-Aspartate + 2-Oxoglutarate <=> Oxaloacetate + L-Glutamate (R00355, EC 2.6.1.1). Catalysed by aspartate aminotransferase: AKI39_10135.
N-Acetyl-L-citrulline <=> L-Citrulline. N-Acetyl-L-citrulline + H2O <=> Acetate + L-Citrulline (R09107, EC 3.5.1.16). Catalysed by acetylornithine deacetylase: AKI39_07615, AKI39_12965.
Anthraniloyl-CoA <=> 2-Methylquinolin-4-ol. Anthraniloyl-CoA + 2 Malonyl-CoA <=> 2-Methylquinolin-4-ol + 3 CO2 + 3 CoA (R12049, EC 2.3.1.-). Catalysed by acyl carrier protein: AKI39_07705, AKI39_09510, AKI39_09515.
Indoleglycerol phosphate <=> Indole. Indoleglycerol phosphate <=> Indole + D-Glyceraldehyde 3-phosphate (R02340, EC 4.2.1.20). Catalysed by tryptophan synthase alpha chain: AKI39_07625; tryptophan synthase beta chain: AKI39_07620.
Acetate <=> Acetyl-CoA. ATP + Acetate + CoA <=> AMP + Diphosphate + Acetyl-CoA (R00235, EC 6.2.1.1). Catalysed by acetyl-CoA synthetase: AKI39_07875, AKI39_08010, AKI39_21535.
L-Gulonate <=> L-Gulono-1,4-lactone. L-Gulono-1,4-lactone + H2O <=> L-Gulonate (R02933, EC 3.1.1.17). Catalysed by gluconolactonase: AKI39_00990, AKI39_03650, AKI39_06455, AKI39_09220, AKI39_16790.
2-Amino-3-carboxymuconate semialdehyde <=> 2-Aminomuconate semialdehyde. 2-Amino-3-carboxymuconate semialdehyde <=> 2-Aminomuconate semialdehyde + CO2 (R04323, EC 4.1.1.45). Catalysed by aminocarboxymuconate-semialdehyde decarboxylase: AKI39_05640, AKI39_12270, AKI39_19440.
5,10-Methylenetetrahydrofolate <=> 5-Methyltetrahydrofolate. 5-Methyltetrahydrofolate + NAD+ <=> 5,10-Methylenetetrahydrofolate + NADH + H+ (R07168, EC 1.5.1.54). Catalysed by methylenetetrahydrofolate reductase (NADH): AKI39_23355.
Thiamin monophosphate <=> Thiamine. Thiamin monophosphate + H2O <=> Thiamine + Orthophosphate (R02135, EC 3.1.3.100). Catalysed by ribosome biogenesis GTPase / thiamine phosphate phosphatase: AKI39_17005.
L-Tryptophan <=> Tryptamine. L-Tryptophan <=> Tryptamine + CO2 (R00685, EC 4.1.1.105, 4.1.1.28). Catalysed by aromatic-L-amino-acid/L-tryptophan decarboxylase: AKI39_06910.
2-trans,6-trans-Farnesal <=> Farnesoic acid. 2-trans,6-trans-Farnesal + NAD+ + H2O <=> Farnesoic acid + NADH + H+ (R08146, EC 1.2.1.3). Catalysed by aldehyde dehydrogenase (NAD+): AKI39_00895.
(S)-Malate <=> Glyoxylate. (S)-Malate + CoA <=> Acetyl-CoA + H2O + Glyoxylate (R00472, EC 2.3.3.9). Catalysed by malate synthase: AKI39_08370.
(S)-Allantoin <=> Allantoate. (S)-Allantoin + H2O <=> Allantoate (R02425, EC 3.5.2.5). Catalysed by allantoinase: AKI39_00295.
L-Threonine <=> 2-Oxobutanoate. L-Threonine <=> 2-Oxobutanoate + Ammonia (R00996, EC 4.3.1.19). Catalysed by threonine dehydratase: AKI39_18445, AKI39_20740, AKI39_22475.
S-Adenosyl-L-homocysteine <=> S-Ribosyl-L-homocysteine. S-Adenosyl-L-homocysteine + H2O <=> S-Ribosyl-L-homocysteine + Adenine (R00194, EC 3.2.2.9). Catalysed by adenosylhomocysteine nucleosidase: AKI39_02180.
7,8-Dihydroneopterin 3'-triphosphate <=> 6-Pyruvoyltetrahydropterin. 7,8-Dihydroneopterin 3'-triphosphate <=> 6-Pyruvoyltetrahydropterin + Triphosphate (R04286, EC 4.2.3.12). Catalysed by 6-pyruvoyltetrahydropterin/6-carboxytetrahydropterin synthase: AKI39_14505.
L-Serine <=> O-Acetyl-L-serine. L-Serine + Acetyl-CoA <=> O-Acetyl-L-serine + CoA (R00586, EC 2.3.1.30). Catalysed by serine O-acetyltransferase: AKI39_07400.
L-Tyrosine <=> Tyramine. L-Tyrosine <=> Tyramine + CO2 (R00736, EC 4.1.1.28). Catalysed by aromatic-L-amino-acid/L-tryptophan decarboxylase: AKI39_06910.
Ammonia <=> L-Glutamine. ATP + L-Glutamate + Ammonia <=> ADP + Orthophosphate + L-Glutamine (R00253, EC 6.3.1.2). Catalysed by glutamine synthetase: AKI39_09245, glnA (AKI39_13880), AKI39_24590.
(2R)-3-Sulfolactate <=> 3-Sulfopyruvate. (2R)-3-Sulfolactate + NAD+ <=> 3-Sulfopyruvate + NADH + H+ (R07136, EC 1.1.1.37). Catalysed by malate dehydrogenase: AKI39_17565.
L-Arginine <=> L-Ornithine + Urea. L-Arginine + H2O <=> L-Ornithine + Urea (R00551, EC 3.5.3.1). Catalysed by arginase: AKI39_14070.
3-Oxopropanoate <=> Acetyl-CoA. 3-Oxopropanoate + CoA + NAD+ <=> Acetyl-CoA + CO2 + NADH + H+ (R00705, EC 1.2.1.18, 1.2.1.27). Catalysed by malonate-semialdehyde dehydrogenase (acetylating) / methylmalonate-semialdehyde dehydrogenase: AKI39_02275, AKI39_07800.
3-Oxopropanoate <=> Acetyl-CoA. 3-Oxopropanoate + CoA + NADP+ <=> Acetyl-CoA + CO2 + NADPH + H+ (R00706, EC 1.2.1.18). Catalysed by malonate-semialdehyde dehydrogenase (acetylating) / methylmalonate-semialdehyde dehydrogenase: AKI39_02275, AKI39_07800.
2-Hydroxycyclohexane-1-carbonyl-CoA <=> 2-Oxocyclohexane-1-carbonyl-CoA. 2-Hydroxycyclohexane-1-carbonyl-CoA + NAD+ <=> 2-Oxocyclohexane-1-carbonyl-CoA + NADH + H+ (R05582, EC 1.1.1.-). Catalysed by 2-hydroxycyclohexanecarboxyl-CoA dehydrogenase: AKI39_21290.
Acetoacetate <=> (R)-3-Hydroxybutanoate. (R)-3-Hydroxybutanoate + NAD+ <=> Acetoacetate + NADH + H+ (R01361, EC 1.1.1.30). Catalysed by 3-hydroxybutyrate dehydrogenase: AKI39_06185, AKI39_18505.
Uracil <=> (Z)-3-Ureidoacrylate peracid. Uracil + Reduced FMN + Oxygen <=> (Z)-3-Ureidoacrylate peracid + FMN (R09936, EC 1.14.99.46). Catalysed by flavin reductase: AKI39_24055.
L-Serine <=> Pyruvate. L-Serine <=> Pyruvate + Ammonia (R00220, EC 4.3.1.17, 4.3.1.19). Catalysed by L-serine dehydratase: AKI39_16625; threonine dehydratase: AKI39_18445, AKI39_20740, AKI39_22475.
3-Aminopropanal <=> beta-Alanine. 3-Aminopropanal + NAD+ + H2O <=> beta-Alanine + NADH + H+ (R00904, EC 1.2.1.3). Catalysed by aldehyde dehydrogenase (NAD+): AKI39_00895.
8-Amino-7-(carboxyamino)nonanoate <=> Dethiobiotin. 8-Amino-7-(carboxyamino)nonanoate + ATP <=> Dethiobiotin + ADP + Orthophosphate (R12934, EC 6.3.3.3). Catalysed by dethiobiotin synthetase: AKI39_04060.
L-Histidine <=> Hercynine. L-Histidine + 3 S-Adenosyl-L-methionine + H+ <=> Hercynine + 3 S-Adenosyl-L-homocysteine (R01169, EC 2.1.1.44). Catalysed by L-histidine Nalpha-methyltransferase: AKI39_15910.
1D-myo-Inositol 3-phosphate <=> myo-Inositol. 1D-myo-Inositol 3-phosphate + H2O <=> myo-Inositol + Orthophosphate (R01187, EC 3.1.3.25). Catalysed by myo-inositol-1(or 4)-monophosphatase: AKI39_06965, AKI39_19515.
N4-Acetylaminobutanal <=> 4-Acetamidobutanoate. N4-Acetylaminobutanal + NAD+ + H2O <=> 4-Acetamidobutanoate + NADH + H+ (R05050, EC 1.2.1.3). Catalysed by aldehyde dehydrogenase (NAD+): AKI39_00895.
5-Hydroxy-L-tryptophan <=> Serotonin. 5-Hydroxy-L-tryptophan <=> Serotonin + CO2 (R02701, EC 4.1.1.28). Catalysed by aromatic-L-amino-acid/L-tryptophan decarboxylase: AKI39_06910.
3,4-Dihydroxy-L-phenylalanine <=> Dopamine. 3,4-Dihydroxy-L-phenylalanine <=> Dopamine + CO2 (R02080, EC 4.1.1.28). Catalysed by aromatic-L-amino-acid/L-tryptophan decarboxylase: AKI39_06910.
(S)-Malate <=> Pyruvate + CO2. (S)-Malate + NADP+ <=> Pyruvate + CO2 + NADPH + H+ (R00216, EC 1.1.1.40). Catalysed by malate dehydrogenase (oxaloacetate-decarboxylating)(NADP+): AKI39_04265, AKI39_17485.
Sulfate <=> Adenylyl sulfate. ATP + Sulfate <=> Diphosphate + Adenylyl sulfate (R00529, EC 2.7.7.4). Catalysed by sulfate adenylyltransferase subunit 1: AKI39_17030; sulfate adenylyltransferase subunit 2: AKI39_17035.

This pathway is Metabolic pathways - Bordetella sp. H567.
KEGG pathway boh01100
